Metabolic pathways - Diaphorobacter sp. HDW4A (part 1 of 10)
KEGG pathway dih01100
Organism: Diaphorobacter sp. HDW4A (Prokaryotes > Bacteria > Betaproteobacteria > Diaphorobacter)
Genes are placed on KEGG's reference pathway by orthology. The organism may not use every step.
Class: Pathway map

[Fatty acid biosynthesis, elongation (module M00083, complete in this genome)]
1. Acetyl-[acyl-carrier protein] + Malonyl-[acyl-carrier protein] <=> Acetoacetyl-[acp]. Acetyl-[acyl-carrier protein] + Malonyl-[acyl-carrier protein] <=> Acetoacetyl-[acp] + CO2 + Acyl-carrier protein (R04355, EC 2.3.1.179, 2.3.1.41). Catalysed by 3-oxoacyl-[acyl-carrier-protein] synthase I: G7047_13250, G7047_14430, fabB (G7047_19625), G7047_24270; 3-oxoacyl-[acyl-carrier-protein] synthase II: fabF (G7047_01170), G7047_14415, fabF (G7047_27800).
2. Acetoacetyl-[acp] <=> (3R)-3-Hydroxybutanoyl-[acyl-carrier protein]. (3R)-3-Hydroxybutanoyl-[acyl-carrier protein] + NADP+ <=> Acetoacetyl-[acp] + NADPH + H+ (R04533, EC 1.1.1.100). Catalysed by 3-oxoacyl-[acyl-carrier protein] reductase: G7047_00920, fabG (G7047_01160), G7047_07625, G7047_09015, G7047_10020, G7047_11790, fabG (G7047_14420), G7047_14520, G7047_18985, G7047_21150, G7047_26175, G7047_26555, G7047_28640.
3. (3R)-3-Hydroxybutanoyl-[acyl-carrier protein] <=> But-2-enoyl-[acyl-carrier protein]. (3R)-3-Hydroxybutanoyl-[acyl-carrier protein] <=> But-2-enoyl-[acyl-carrier protein] + H2O (R04428, EC 4.2.1.59). Catalysed by 3-hydroxyacyl-[acyl-carrier protein] dehydratase / trans-2-decenoyl-[acyl-carrier protein] isomerase: fabA (G7047_19630); 3-hydroxyacyl-[acyl-carrier-protein] dehydratase: fabZ (G7047_12690).
4. But-2-enoyl-[acyl-carrier protein] <=> Butyryl-[acp]. Butyryl-[acp] + NAD+ <=> But-2-enoyl-[acyl-carrier protein] + NADH + H+ (R04429, EC 1.3.1.9). Catalysed by enoyl-[acyl-carrier protein] reductase I: fabI (G7047_11745); enoyl-[acyl-carrier protein] reductase II: G7047_07890. Alternatively: Butyryl-[acp] + NADP+ <=> But-2-enoyl-[acyl-carrier protein] + NADPH + H+ (R04430, EC 1.3.1.10). Catalysed by enoyl-[acyl-carrier protein] reductase I: fabI.
5. Butyryl-[acp] + Malonyl-[acyl-carrier protein] <=> 3-Oxohexanoyl-[acp]. Butyryl-[acp] + Malonyl-[acyl-carrier protein] <=> 3-Oxohexanoyl-[acp] + CO2 + Acyl-carrier protein (R04952, EC 2.3.1.179, 2.3.1.41). Catalysed by 3-oxoacyl-[acyl-carrier-protein] synthase I: G7047_13250, G7047_14430, fabB, G7047_24270; 3-oxoacyl-[acyl-carrier-protein] synthase II: fabF, G7047_14415.
6. 3-Oxohexanoyl-[acp] <=> (3R)-3-Hydroxyhexanoyl-[acyl-carrier protein]. (3R)-3-Hydroxyhexanoyl-[acyl-carrier protein] + NADP+ <=> 3-Oxohexanoyl-[acp] + NADPH + H+ (R04953, EC 1.1.1.100). Catalysed by 3-oxoacyl-[acyl-carrier protein] reductase: G7047_00920, fabG, G7047_07625, G7047_09015, G7047_10020, G7047_11790, G7047_14520, G7047_18985, G7047_21150, G7047_26175, G7047_26555, G7047_28640.
7. (3R)-3-Hydroxyhexanoyl-[acyl-carrier protein] <=> trans-Hex-2-enoyl-[acp]. (3R)-3-Hydroxyhexanoyl-[acyl-carrier protein] <=> trans-Hex-2-enoyl-[acp] + H2O (R04954, EC 4.2.1.59). Catalysed by 3-hydroxyacyl-[acyl-carrier protein] dehydratase / trans-2-decenoyl-[acyl-carrier protein] isomerase: fabA; 3-hydroxyacyl-[acyl-carrier-protein] dehydratase: fabZ.
8. trans-Hex-2-enoyl-[acp] <=> Hexanoyl-[acp]. Hexanoyl-[acp] + NAD+ <=> trans-Hex-2-enoyl-[acp] + NADH + H+ (R04955, EC 1.3.1.9). Catalysed by enoyl-[acyl-carrier protein] reductase I: fabI; enoyl-[acyl-carrier protein] reductase II: G7047_07890. Alternatively: Hexanoyl-[acp] + NADP+ <=> trans-Hex-2-enoyl-[acp] + NADPH + H+ (R04956, EC 1.3.1.10). Catalysed by enoyl-[acyl-carrier protein] reductase I: fabI.
9. Hexanoyl-[acp] + Malonyl-[acyl-carrier protein] <=> 3-Oxooctanoyl-[acp]. Hexanoyl-[acp] + Malonyl-[acyl-carrier protein] <=> 3-Oxooctanoyl-[acp] + CO2 + Acyl-carrier protein (R04957, EC 2.3.1.179, 2.3.1.41). Catalysed by 3-oxoacyl-[acyl-carrier-protein] synthase I: G7047_13250, G7047_14430, fabB, G7047_24270; 3-oxoacyl-[acyl-carrier-protein] synthase II: fabF, G7047_14415.
10. 3-Oxooctanoyl-[acp] <=> (3R)-3-Hydroxyoctanoyl-[acyl-carrier protein]. (3R)-3-Hydroxyoctanoyl-[acyl-carrier protein] + NADP+ <=> 3-Oxooctanoyl-[acp] + NADPH + H+ (R04536, EC 1.1.1.100). Catalysed by 3-oxoacyl-[acyl-carrier protein] reductase: G7047_00920, fabG, G7047_07625, G7047_09015, G7047_10020, G7047_11790, G7047_14520, G7047_18985, G7047_21150, G7047_26175, G7047_26555, G7047_28640.
11. (3R)-3-Hydroxyoctanoyl-[acyl-carrier protein] <=> trans-Oct-2-enoyl-[acp]. (3R)-3-Hydroxyoctanoyl-[acyl-carrier protein] <=> trans-Oct-2-enoyl-[acp] + H2O (R04537, EC 4.2.1.59). Catalysed by 3-hydroxyacyl-[acyl-carrier protein] dehydratase / trans-2-decenoyl-[acyl-carrier protein] isomerase: fabA; 3-hydroxyacyl-[acyl-carrier-protein] dehydratase: fabZ.
12. trans-Oct-2-enoyl-[acp] <=> Octanoyl-[acp]. Octanoyl-[acp] + NAD+ <=> trans-Oct-2-enoyl-[acp] + NADH + H+ (R04958, EC 1.3.1.9). Catalysed by enoyl-[acyl-carrier protein] reductase I: fabI; enoyl-[acyl-carrier protein] reductase II: G7047_07890. Alternatively: Octanoyl-[acp] + NADP+ <=> trans-Oct-2-enoyl-[acp] + NADPH + H+ (R04959, EC 1.3.1.10). Catalysed by enoyl-[acyl-carrier protein] reductase I: fabI.
13. Octanoyl-[acp] + Malonyl-[acyl-carrier protein] <=> 3-Oxodecanoyl-[acp]. Octanoyl-[acp] + Malonyl-[acyl-carrier protein] <=> 3-Oxodecanoyl-[acp] + CO2 + Acyl-carrier protein (R04960, EC 2.3.1.179, 2.3.1.41). Catalysed by 3-oxoacyl-[acyl-carrier-protein] synthase I: G7047_13250, G7047_14430, fabB, G7047_24270; 3-oxoacyl-[acyl-carrier-protein] synthase II: fabF, G7047_14415.
14. 3-Oxodecanoyl-[acp] <=> (3R)-3-Hydroxydecanoyl-[acyl-carrier protein]. (3R)-3-Hydroxydecanoyl-[acyl-carrier protein] + NADP+ <=> 3-Oxodecanoyl-[acp] + NADPH (R04534, EC 1.1.1.100). Catalysed by 3-oxoacyl-[acyl-carrier protein] reductase: G7047_00920, fabG, G7047_07625, G7047_09015, G7047_10020, G7047_11790, G7047_14520, G7047_18985, G7047_21150, G7047_26175, G7047_26555, G7047_28640.
15. (3R)-3-Hydroxydecanoyl-[acyl-carrier protein] <=> trans-Dec-2-enoyl-[acp]. (3R)-3-Hydroxydecanoyl-[acyl-carrier protein] <=> trans-Dec-2-enoyl-[acp] + H2O (R04535, EC 4.2.1.59). Catalysed by 3-hydroxyacyl-[acyl-carrier protein] dehydratase / trans-2-decenoyl-[acyl-carrier protein] isomerase: fabA; 3-hydroxyacyl-[acyl-carrier-protein] dehydratase: fabZ.
16. trans-Dec-2-enoyl-[acp] <=> Decanoyl-[acp]. Decanoyl-[acp] + NAD+ <=> trans-Dec-2-enoyl-[acp] + NADH + H+ (R04961, EC 1.3.1.9). Catalysed by enoyl-[acyl-carrier protein] reductase I: fabI; enoyl-[acyl-carrier protein] reductase II: G7047_07890. Alternatively: Decanoyl-[acp] + NADP+ <=> trans-Dec-2-enoyl-[acp] + NADPH + H+ (R04962, EC 1.3.1.10). Catalysed by enoyl-[acyl-carrier protein] reductase I: fabI.
17. Decanoyl-[acp] + Malonyl-[acyl-carrier protein] <=> 3-Oxododecanoyl-[acp]. Decanoyl-[acp] + Malonyl-[acyl-carrier protein] <=> 3-Oxododecanoyl-[acp] + CO2 + Acyl-carrier protein (R04963, EC 2.3.1.179, 2.3.1.41). Catalysed by 3-oxoacyl-[acyl-carrier-protein] synthase I: G7047_13250, G7047_14430, fabB, G7047_24270; 3-oxoacyl-[acyl-carrier-protein] synthase II: fabF, G7047_14415.
18. 3-Oxododecanoyl-[acp] <=> (3R)-3-Hydroxydodecanoyl-[acyl-carrier protein]. (3R)-3-Hydroxydodecanoyl-[acyl-carrier protein] + NADP+ <=> 3-Oxododecanoyl-[acp] + NADPH + H+ (R04964, EC 1.1.1.100). Catalysed by 3-oxoacyl-[acyl-carrier protein] reductase: G7047_00920, fabG, G7047_07625, G7047_09015, G7047_10020, G7047_11790, G7047_14520, G7047_18985, G7047_21150, G7047_26175, G7047_26555, G7047_28640.
19. (3R)-3-Hydroxydodecanoyl-[acyl-carrier protein] <=> trans-Dodec-2-enoyl-[acp]. (3R)-3-Hydroxydodecanoyl-[acyl-carrier protein] <=> trans-Dodec-2-enoyl-[acp] + H2O (R04965, EC 4.2.1.59). Catalysed by 3-hydroxyacyl-[acyl-carrier protein] dehydratase / trans-2-decenoyl-[acyl-carrier protein] isomerase: fabA; 3-hydroxyacyl-[acyl-carrier-protein] dehydratase: fabZ.
20. trans-Dodec-2-enoyl-[acp] <=> Dodecanoyl-[acyl-carrier protein]. Dodecanoyl-[acyl-carrier protein] + NAD+ <=> trans-Dodec-2-enoyl-[acp] + NADH + H+ (R04724, EC 1.3.1.9). Catalysed by enoyl-[acyl-carrier protein] reductase I: fabI; enoyl-[acyl-carrier protein] reductase II: G7047_07890. Alternatively: Dodecanoyl-[acyl-carrier protein] + NADP+ <=> trans-Dodec-2-enoyl-[acp] + NADPH + H+ (R04725, EC 1.3.1.10). Catalysed by enoyl-[acyl-carrier protein] reductase I: fabI.
21. Dodecanoyl-[acyl-carrier protein] + Malonyl-[acyl-carrier protein] <=> 3-Oxotetradecanoyl-[acp]. Dodecanoyl-[acyl-carrier protein] + Malonyl-[acyl-carrier protein] <=> 3-Oxotetradecanoyl-[acp] + CO2 + Acyl-carrier protein (R04726, EC 2.3.1.179, 2.3.1.41). Catalysed by 3-oxoacyl-[acyl-carrier-protein] synthase I: G7047_13250, G7047_14430, fabB, G7047_24270; 3-oxoacyl-[acyl-carrier-protein] synthase II: fabF, G7047_14415.
22. 3-Oxotetradecanoyl-[acp] <=> (3R)-3-Hydroxytetradecanoyl-[acyl-carrier protein]. (3R)-3-Hydroxytetradecanoyl-[acyl-carrier protein] + NADP+ <=> 3-Oxotetradecanoyl-[acp] + NADPH + H+ (R04566, EC 1.1.1.100). Catalysed by 3-oxoacyl-[acyl-carrier protein] reductase: G7047_00920, fabG, G7047_07625, G7047_09015, G7047_10020, G7047_11790, G7047_14520, G7047_18985, G7047_21150, G7047_26175, G7047_26555, G7047_28640.
23. (3R)-3-Hydroxytetradecanoyl-[acyl-carrier protein] <=> trans-Tetradec-2-enoyl-[acp]. (3R)-3-Hydroxytetradecanoyl-[acyl-carrier protein] <=> trans-Tetradec-2-enoyl-[acp] + H2O (R04568, EC 4.2.1.59). Catalysed by 3-hydroxyacyl-[acyl-carrier protein] dehydratase / trans-2-decenoyl-[acyl-carrier protein] isomerase: fabA; 3-hydroxyacyl-[acyl-carrier-protein] dehydratase: fabZ.
24. trans-Tetradec-2-enoyl-[acp] <=> Tetradecanoyl-[acp]. Tetradecanoyl-[acp] + NAD+ <=> trans-Tetradec-2-enoyl-[acp] + NADH + H+ (R04966, EC 1.3.1.9). Catalysed by enoyl-[acyl-carrier protein] reductase I: fabI; enoyl-[acyl-carrier protein] reductase II: G7047_07890. Alternatively: Tetradecanoyl-[acp] + NADP+ <=> trans-Tetradec-2-enoyl-[acp] + NADPH + H+ (R04967, EC 1.3.1.10). Catalysed by enoyl-[acyl-carrier protein] reductase I: fabI.
25. Tetradecanoyl-[acp] + Malonyl-[acyl-carrier protein] <=> 3-Oxohexadecanoyl-[acp]. Tetradecanoyl-[acp] + Malonyl-[acyl-carrier protein] <=> 3-Oxohexadecanoyl-[acp] + CO2 + Acyl-carrier protein (R04968, EC 2.3.1.179, 2.3.1.41). Catalysed by 3-oxoacyl-[acyl-carrier-protein] synthase I: G7047_13250, G7047_14430, fabB, G7047_24270; 3-oxoacyl-[acyl-carrier-protein] synthase II: fabF, G7047_14415.
26. 3-Oxohexadecanoyl-[acp] <=> (3R)-3-Hydroxypalmitoyl-[acyl-carrier protein]. (3R)-3-Hydroxypalmitoyl-[acyl-carrier protein] + NADP+ <=> 3-Oxohexadecanoyl-[acp] + NADPH + H+ (R04543, EC 1.1.1.100). Catalysed by 3-oxoacyl-[acyl-carrier protein] reductase: G7047_00920, fabG, G7047_07625, G7047_09015, G7047_10020, G7047_11790, G7047_14520, G7047_18985, G7047_21150, G7047_26175, G7047_26555, G7047_28640.
27. (3R)-3-Hydroxypalmitoyl-[acyl-carrier protein] <=> trans-Hexadec-2-enoyl-[acp]. (3R)-3-Hydroxypalmitoyl-[acyl-carrier protein] <=> trans-Hexadec-2-enoyl-[acp] + H2O (R04544, EC 4.2.1.59). Catalysed by 3-hydroxyacyl-[acyl-carrier protein] dehydratase / trans-2-decenoyl-[acyl-carrier protein] isomerase: fabA; 3-hydroxyacyl-[acyl-carrier-protein] dehydratase: fabZ.
28. trans-Hexadec-2-enoyl-[acp] <=> Hexadecanoyl-[acp]. Hexadecanoyl-[acp] + NAD+ <=> trans-Hexadec-2-enoyl-[acp] + NADH + H+ (R04969, EC 1.3.1.9). Catalysed by enoyl-[acyl-carrier protein] reductase I: fabI; enoyl-[acyl-carrier protein] reductase II: G7047_07890. Alternatively: Hexadecanoyl-[acp] + NADP+ <=> trans-Hexadec-2-enoyl-[acp] + NADPH + H+ (R04970, EC 1.3.1.10). Catalysed by enoyl-[acyl-carrier protein] reductase I: fabI.

[beta-Oxidation (module M00087, complete in this genome)]
1. Palmitoyl-CoA <=> trans-Hexadec-2-enoyl-CoA. Palmitoyl-CoA + FAD <=> trans-Hexadec-2-enoyl-CoA + FADH2 (R01279, EC 1.3.8.7, 1.3.8.8). Catalysed by acyl-CoA dehydrogenase: G7047_06180, G7047_06780, G7047_08590, G7047_09805, G7047_09870, G7047_10200, G7047_11115, G7047_11620, G7047_13165, G7047_14525, G7047_17890, G7047_19960, G7047_21110, G7047_21815, G7047_23805, G7047_23860, G7047_24170, G7047_27125; long-chain-acyl-CoA dehydrogenase: G7047_20900.
2. trans-Hexadec-2-enoyl-CoA <=> (S)-3-Hydroxyhexadecanoyl-CoA. (S)-3-Hydroxyhexadecanoyl-CoA <=> trans-Hexadec-2-enoyl-CoA + H2O (R04738, EC 4.2.1.17). Catalysed by enoyl-CoA hydratase: G7047_08445, G7047_28230.
3. (S)-3-Hydroxyhexadecanoyl-CoA <=> 3-Oxopalmitoyl-CoA. (S)-3-Hydroxyhexadecanoyl-CoA + NAD+ <=> 3-Oxopalmitoyl-CoA + NADH + H+ (R04737, EC 1.1.1.35). Catalysed by 3-hydroxyacyl-CoA dehydrogenase: G7047_05945, G7047_08345, G7047_08905, G7047_11065, G7047_19170, G7047_24515.
4. 3-Oxopalmitoyl-CoA <=> Tetradecanoyl-CoA + Acetyl-CoA. Tetradecanoyl-CoA + Acetyl-CoA <=> CoA + 3-Oxopalmitoyl-CoA (R03991, EC 2.3.1.16). Catalysed by acetyl-CoA acyltransferase: G7047_19165, G7047_20910.
5. Tetradecanoyl-CoA <=> trans-Tetradec-2-enoyl-CoA. Tetradecanoyl-CoA + FAD <=> trans-Tetradec-2-enoyl-CoA + FADH2 (R03990, EC 1.3.8.7, 1.3.8.8). Catalysed by acyl-CoA dehydrogenase: G7047_06180, G7047_06780, G7047_08590, G7047_09805, G7047_09870, G7047_10200, G7047_11115, G7047_11620, G7047_13165, G7047_14525, G7047_17890, G7047_19960, G7047_21110, G7047_21815, G7047_23805, G7047_23860, G7047_24170, G7047_27125; long-chain-acyl-CoA dehydrogenase: G7047_20900.
6. trans-Tetradec-2-enoyl-CoA <=> (S)-3-Hydroxytetradecanoyl-CoA. (S)-3-Hydroxytetradecanoyl-CoA <=> trans-Tetradec-2-enoyl-CoA + H2O (R04740, EC 4.2.1.17). Catalysed by enoyl-CoA hydratase: G7047_08445, G7047_28230.
7. (S)-3-Hydroxytetradecanoyl-CoA <=> 3-Oxotetradecanoyl-CoA. (S)-3-Hydroxytetradecanoyl-CoA + NAD+ <=> 3-Oxotetradecanoyl-CoA + NADH (R04739, EC 1.1.1.35). Catalysed by 3-hydroxyacyl-CoA dehydrogenase: G7047_05945, G7047_08345, G7047_08905, G7047_11065, G7047_19170, G7047_24515.
8. 3-Oxotetradecanoyl-CoA <=> Lauroyl-CoA + Acetyl-CoA. Lauroyl-CoA + Acetyl-CoA <=> CoA + 3-Oxotetradecanoyl-CoA (R03858, EC 2.3.1.16). Catalysed by acetyl-CoA acyltransferase: G7047_19165, G7047_20910.
9. Lauroyl-CoA <=> 2-trans-Dodecenoyl-CoA. Lauroyl-CoA + FAD <=> 2-trans-Dodecenoyl-CoA + FADH2 (R03857, EC 1.3.8.7, 1.3.8.8). Catalysed by acyl-CoA dehydrogenase: G7047_06180, G7047_06780, G7047_08590, G7047_09805, G7047_09870, G7047_10200, G7047_11115, G7047_11620, G7047_13165, G7047_14525, G7047_17890, G7047_19960, G7047_21110, G7047_21815, G7047_23805, G7047_23860, G7047_24170, G7047_27125; long-chain-acyl-CoA dehydrogenase: G7047_20900.
10. 2-trans-Dodecenoyl-CoA <=> (S)-3-Hydroxydodecanoyl-CoA. (S)-3-Hydroxydodecanoyl-CoA <=> 2-trans-Dodecenoyl-CoA + H2O (R04170, EC 4.2.1.17). Catalysed by enoyl-CoA hydratase: G7047_08445, G7047_28230.
11. (S)-3-Hydroxydodecanoyl-CoA <=> 3-Oxododecanoyl-CoA. (S)-3-Hydroxydodecanoyl-CoA + NAD+ <=> 3-Oxododecanoyl-CoA + NADH + H+ (R04741, EC 1.1.1.35). Catalysed by 3-hydroxyacyl-CoA dehydrogenase: G7047_05945, G7047_08345, G7047_08905, G7047_11065, G7047_19170, G7047_24515.
12. 3-Oxododecanoyl-CoA <=> Decanoyl-CoA + Acetyl-CoA. Decanoyl-CoA + Acetyl-CoA <=> CoA + 3-Oxododecanoyl-CoA (R04742, EC 2.3.1.16). Catalysed by acetyl-CoA acyltransferase: G7047_19165, G7047_20910.
13. Decanoyl-CoA <=> trans-Dec-2-enoyl-CoA. Decanoyl-CoA + FAD <=> trans-Dec-2-enoyl-CoA + FADH2 (R04754, EC 1.3.8.7, 1.3.8.8). Catalysed by acyl-CoA dehydrogenase: G7047_06180, G7047_06780, G7047_08590, G7047_09805, G7047_09870, G7047_10200, G7047_11115, G7047_11620, G7047_13165, G7047_14525, G7047_17890, G7047_19960, G7047_21110, G7047_21815, G7047_23805, G7047_23860, G7047_24170, G7047_27125; long-chain-acyl-CoA dehydrogenase: G7047_20900.
14. trans-Dec-2-enoyl-CoA <=> (S)-Hydroxydecanoyl-CoA. (S)-Hydroxydecanoyl-CoA <=> trans-Dec-2-enoyl-CoA + H2O (R04744, EC 4.2.1.17). Catalysed by enoyl-CoA hydratase: G7047_08445, G7047_28230.
15. (S)-Hydroxydecanoyl-CoA <=> 3-Oxodecanoyl-CoA. (S)-Hydroxydecanoyl-CoA + NAD+ <=> 3-Oxodecanoyl-CoA + NADH + H+ (R04743, EC 1.1.1.35). Catalysed by 3-hydroxyacyl-CoA dehydrogenase: G7047_05945, G7047_08345, G7047_08905, G7047_11065, G7047_19170, G7047_24515.
16. 3-Oxodecanoyl-CoA <=> Octanoyl-CoA + Acetyl-CoA. Octanoyl-CoA + Acetyl-CoA <=> CoA + 3-Oxodecanoyl-CoA (R03778, EC 2.3.1.16). Catalysed by acetyl-CoA acyltransferase: G7047_19165, G7047_20910.
17. Octanoyl-CoA <=> trans-Oct-2-enoyl-CoA. Octanoyl-CoA + FAD <=> trans-Oct-2-enoyl-CoA + FADH2 (R03777, EC 1.3.8.7, 1.3.8.8). Catalysed by acyl-CoA dehydrogenase: G7047_06180, G7047_06780, G7047_08590, G7047_09805, G7047_09870, G7047_10200, G7047_11115, G7047_11620, G7047_13165, G7047_14525, G7047_17890, G7047_19960, G7047_21110, G7047_21815, G7047_23805, G7047_23860, G7047_24170, G7047_27125; long-chain-acyl-CoA dehydrogenase: G7047_20900.
18. trans-Oct-2-enoyl-CoA <=> (S)-3-Hydroxyoctanoyl-CoA. (S)-3-Hydroxyoctanoyl-CoA <=> trans-Oct-2-enoyl-CoA + H2O (R04746, EC 4.2.1.17). Catalysed by enoyl-CoA hydratase: G7047_08445, G7047_28230.
19. (S)-3-Hydroxyoctanoyl-CoA <=> 3-Oxooctanoyl-CoA. (S)-3-Hydroxyoctanoyl-CoA + NAD+ <=> 3-Oxooctanoyl-CoA + NADH + H+ (R04745, EC 1.1.1.35). Catalysed by 3-hydroxyacyl-CoA dehydrogenase: G7047_05945, G7047_08345, G7047_08905, G7047_11065, G7047_19170, G7047_24515.
20. 3-Oxooctanoyl-CoA <=> Hexanoyl-CoA + Acetyl-CoA. Hexanoyl-CoA + Acetyl-CoA <=> CoA + 3-Oxooctanoyl-CoA (R04747, EC 2.3.1.16). Catalysed by acetyl-CoA acyltransferase: G7047_19165, G7047_20910.
21. Hexanoyl-CoA <=> trans-Hex-2-enoyl-CoA. Hexanoyl-CoA + FAD <=> trans-Hex-2-enoyl-CoA + FADH2 (R04751, EC 1.3.8.1, 1.3.8.7, 1.3.8.8). Catalysed by butyryl-CoA dehydrogenase: G7047_04715, G7047_27435; acyl-CoA dehydrogenase: G7047_06180, G7047_06780, G7047_08590, G7047_09805, G7047_09870, G7047_10200, G7047_11115, G7047_11620, G7047_13165, G7047_14525, G7047_17890, G7047_19960, G7047_21110, G7047_21815, G7047_23805, G7047_23860, G7047_24170, G7047_27125; long-chain-acyl-CoA dehydrogenase: G7047_20900.
22. trans-Hex-2-enoyl-CoA <=> (S)-Hydroxyhexanoyl-CoA. (S)-Hydroxyhexanoyl-CoA <=> trans-Hex-2-enoyl-CoA + H2O (R04749, EC 4.2.1.17). Catalysed by enoyl-CoA hydratase: G7047_08445, G7047_28230.
23. (S)-Hydroxyhexanoyl-CoA <=> 3-Oxohexanoyl-CoA. (S)-Hydroxyhexanoyl-CoA + NAD+ <=> 3-Oxohexanoyl-CoA + NADH + H+ (R04748, EC 1.1.1.35). Catalysed by 3-hydroxyacyl-CoA dehydrogenase: G7047_05945, G7047_08345, G7047_08905, G7047_11065, G7047_19170, G7047_24515.
24. 3-Oxohexanoyl-CoA <=> Butanoyl-CoA + Acetyl-CoA. Acetyl-CoA + Butanoyl-CoA <=> CoA + 3-Oxohexanoyl-CoA (R01177, EC 2.3.1.16, 2.3.1.9). Catalysed by acetyl-CoA C-acetyltransferase: G7047_05950, G7047_06165, G7047_08035, G7047_08990, G7047_09290, G7047_10030, G7047_10875, G7047_11100, G7047_11375, G7047_18600, G7047_27415; acetyl-CoA acyltransferase: G7047_19165, G7047_20910.
25. Butanoyl-CoA <=> Crotonoyl-CoA. Butanoyl-CoA + FAD <=> FADH2 + Crotonoyl-CoA (R01175, EC 1.3.8.1, 1.3.8.7). Catalysed by butyryl-CoA dehydrogenase: G7047_04715, G7047_27435; acyl-CoA dehydrogenase: G7047_06180, G7047_06780, G7047_08590, G7047_09805, G7047_09870, G7047_10200, G7047_11115, G7047_11620, G7047_13165, G7047_14525, G7047_17890, G7047_19960, G7047_21110, G7047_21815, G7047_23805, G7047_23860, G7047_24170, G7047_27125.
26. Crotonoyl-CoA <=> (S)-3-Hydroxybutanoyl-CoA. (S)-3-Hydroxybutanoyl-CoA <=> Crotonoyl-CoA + H2O (R03026, EC 4.2.1.150, 4.2.1.17). Catalysed by enoyl-CoA hydratase: G7047_08445, G7047_28230; short-chain-enoyl-CoA hydratase: G7047_07910, G7047_08240, G7047_08365, G7047_08720, G7047_11135.
27. (S)-3-Hydroxybutanoyl-CoA <=> Acetoacetyl-CoA. (S)-3-Hydroxybutanoyl-CoA + NAD+ <=> Acetoacetyl-CoA + NADH + H+ (R01975, EC 1.1.1.35). Catalysed by 3-hydroxyacyl-CoA dehydrogenase: G7047_05945, G7047_08345, G7047_08905, G7047_11065, G7047_19170, G7047_24515.
28. Acetoacetyl-CoA <=> Acetyl-CoA. 2 Acetyl-CoA <=> CoA + Acetoacetyl-CoA (R00238, EC 2.3.1.16, 2.3.1.9). Catalysed by acetyl-CoA C-acetyltransferase: G7047_05950, G7047_06165, G7047_08035, G7047_08990, G7047_09290, G7047_10030, G7047_10875, G7047_11100, G7047_11375, G7047_18600, G7047_27415; acetyl-CoA acyltransferase: G7047_19165, G7047_20910.

[Catechol meta-cleavage, catechol => acetyl-CoA / 4-methylcatechol => propanoyl-CoA (module M00569, complete in this genome)]
1. Catechol <=> 2-Hydroxymuconate semialdehyde. Catechol + Oxygen <=> 2-Hydroxymuconate semialdehyde (R00816, EC 1.13.11.2). Catalysed by catechol 2,3-dioxygenase: G7047_01695.
2. 2-Hydroxymuconate semialdehyde <=> 2-Hydroxymuconate. 2-Hydroxymuconate semialdehyde + NAD+ + H2O <=> 2-Hydroxymuconate + NADH + H+ (R02762, EC 1.2.1.85). Catalysed by aminomuconate-semialdehyde/2-hydroxymuconate-6-semialdehyde dehydrogenase: G7047_01680, G7047_06960.
3. 2-Hydroxymuconate <=> gamma-Oxalocrotonate (R03966, EC 5.3.2.6). Catalysed by 4-oxalocrotonate tautomerase: G7047_01655, G7047_21130, G7047_23645.
4. gamma-Oxalocrotonate <=> 2-Hydroxy-2,4-pentadienoate. gamma-Oxalocrotonate <=> 2-Hydroxy-2,4-pentadienoate + CO2 (R02602, EC 4.1.1.77). Catalysed by 2-oxo-3-hexenedioate decarboxylase: dmpH (G7047_01665), G7047_06945.
Alternative to steps 2-4: 2-Hydroxymuconate semialdehyde <=> 2-Hydroxy-2,4-pentadienoate. 2-Hydroxy-2,4-pentadienoate + Formate <=> 2-Hydroxymuconate semialdehyde + H2O (R02604, EC 3.7.1.9). Catalysed by 2-hydroxymuconate-semialdehyde hydrolase: G7047_01675.
5. 2-Hydroxy-2,4-pentadienoate <=> 4-Hydroxy-2-oxopentanoate. 2-Hydroxy-2,4-pentadienoate + H2O <=> 4-Hydroxy-2-oxopentanoate (R02601, EC 4.2.1.80). Catalysed by 2-keto-4-pentenoate hydratase: mhpD (G7047_03380), mhpD (G7047_06710), G7047_06950, G7047_12130, G7047_24325; 2-oxopent-4-enoate/cis-2-oxohex-4-enoate hydratase: dmpE (G7047_01670), G7047_09705.
6. 4-Hydroxy-2-oxopentanoate <=> Pyruvate + Acetaldehyde. Acetaldehyde + Pyruvate <=> 4-Hydroxy-2-oxopentanoate (R00750, EC 4.1.3.39). Catalysed by 4-hydroxy 2-oxovalerate aldolase: dmpG (G7047_22420); 4-hydroxy-2-oxovalerate/4-hydroxy-2-oxohexanoate aldolase: dmpG (G7047_09695).
7. Acetaldehyde <=> Acetyl-CoA. Acetaldehyde + CoA + NAD+ <=> Acetyl-CoA + NADH + H+ (R00228, EC 1.2.1.10). Catalysed by acetaldehyde dehydrogenase: G7047_22425; acetaldehyde/propanal dehydrogenase: G7047_09700.
8. New starting compound: 4-Methylcatechol <=> 2-Hydroxy-5-methyl-cis,cis-muconic semialdehyde. 4-Methylcatechol + Oxygen <=> 2-Hydroxy-5-methyl-cis,cis-muconic semialdehyde (R05295, EC 1.13.11.2). Catalysed by catechol 2,3-dioxygenase: G7047_01695.
9. 2-Hydroxy-5-methyl-cis,cis-muconic semialdehyde <=> 2-Hydroxy-5-methyl-cis,cis-muconate. 2-Hydroxy-5-methyl-cis,cis-muconic semialdehyde + NAD+ + H2O <=> 2-Hydroxy-5-methyl-cis,cis-muconate + NADH + H+ (R05353, EC 1.2.1.85). Catalysed by aminomuconate-semialdehyde/2-hydroxymuconate-6-semialdehyde dehydrogenase: G7047_01680, G7047_06960.
10. 2-Hydroxy-5-methyl-cis,cis-muconate <=> 2-Oxo-5-methyl-cis-muconate (R05389, EC 5.3.2.6). Catalysed by 4-oxalocrotonate tautomerase: G7047_01655, G7047_21130, G7047_23645.
11. 2-Oxo-5-methyl-cis-muconate <=> 2-Hydroxy-cis-hex-2,4-dienoate. 2-Oxo-5-methyl-cis-muconate <=> 2-Hydroxy-cis-hex-2,4-dienoate + CO2 (R05374, EC 4.1.1.77). Catalysed by 2-oxo-3-hexenedioate decarboxylase: dmpH, G7047_06945.
Alternative to steps 9-11: 2-Hydroxy-5-methyl-cis,cis-muconic semialdehyde <=> 2-Hydroxy-cis-hex-2,4-dienoate. 2-Hydroxy-5-methyl-cis,cis-muconic semialdehyde + H2O <=> Formate + 2-Hydroxy-cis-hex-2,4-dienoate (R05865, EC 3.7.1.9). Catalysed by 2-hydroxymuconate-semialdehyde hydrolase: G7047_01675.
12. 2-Hydroxy-cis-hex-2,4-dienoate <=> 4-Hydroxy-2-oxohexanoic acid. 2-Hydroxy-cis-hex-2,4-dienoate + H2O <=> 4-Hydroxy-2-oxohexanoic acid (R05864, EC 4.2.1.132). Catalysed by 2-oxopent-4-enoate/cis-2-oxohex-4-enoate hydratase: dmpE, G7047_09705.
13. 4-Hydroxy-2-oxohexanoic acid <=> Pyruvate + Propanal. Propanal + Pyruvate <=> 4-Hydroxy-2-oxohexanoic acid (R05298, EC 4.1.3.43). Catalysed by 4-hydroxy-2-oxovalerate/4-hydroxy-2-oxohexanoate aldolase: dmpG.
14. Propanal <=> Propanoyl-CoA. Propanal + NAD+ + CoA <=> Propanoyl-CoA + NADH + H+ (R09097, EC 1.2.1.87). Catalysed by acetaldehyde/propanal dehydrogenase: G7047_09700.

[Tetrahydrofolate biosynthesis, GTP => THF (module M00126, complete in this genome)]
1. GTP <=> Formamidopyrimidine nucleoside triphosphate. GTP + H2O <=> Formamidopyrimidine nucleoside triphosphate (R00428, EC 3.5.4.16). Catalysed by GTP cyclohydrolase IA: G7047_16890.
2. Formamidopyrimidine nucleoside triphosphate <=> 2,5-Diaminopyrimidine nucleoside triphosphate. Formamidopyrimidine nucleoside triphosphate + H2O <=> 2,5-Diaminopyrimidine nucleoside triphosphate + Formate (R05046, EC 3.5.4.16). Catalysed by GTP cyclohydrolase IA: G7047_16890.
3. 2,5-Diaminopyrimidine nucleoside triphosphate <=> 2,5-Diamino-6-(5'-triphosphoryl-3',4'-trihydroxy-2'-oxopentyl)-amino-4-oxopyrimidine (R05048, EC 3.5.4.16). Catalysed by GTP cyclohydrolase IA: G7047_16890.
4. 2,5-Diamino-6-(5'-triphosphoryl-3',4'-trihydroxy-2'-oxopentyl)-amino-4-oxopyrimidine <=> 7,8-Dihydroneopterin 3'-triphosphate. 7,8-Dihydroneopterin 3'-triphosphate + H2O <=> 2,5-Diamino-6-(5'-triphosphoryl-3',4'-trihydroxy-2'-oxopentyl)-amino-4-oxopyrimidine (R04639, EC 3.5.4.16). Catalysed by GTP cyclohydrolase IA: G7047_16890.
5. 7,8-Dihydroneopterin 3'-triphosphate <=> Dihydroneopterin phosphate. 7,8-Dihydroneopterin 3'-triphosphate + H2O <=> Dihydroneopterin phosphate + Diphosphate (R04638, EC 3.6.1.67). Catalysed by dihydroneopterin triphosphate diphosphatase: nudB (G7047_16905).
6. Dihydroneopterin phosphate <=> 7,8-Dihydroneopterin. Reaction R04621. No gene is listed for this step.
Alternative to steps 5-6: 7,8-Dihydroneopterin 3'-triphosphate <=> 7,8-Dihydroneopterin. 7,8-Dihydroneopterin 3'-triphosphate + 3 H2O <=> 7,8-Dihydroneopterin + 3 Orthophosphate (R04620, EC 3.1.3.1). Catalysed by alkaline phosphatase D: G7047_02085, G7047_28350.
7. 7,8-Dihydroneopterin <=> 6-(Hydroxymethyl)-7,8-dihydropterin. 7,8-Dihydroneopterin <=> Glycolaldehyde + 6-(Hydroxymethyl)-7,8-dihydropterin (R03504, EC 4.1.2.25). Catalysed by 7,8-dihydroneopterin aldolase/epimerase/oxygenase: G7047_19775.
8. 6-(Hydroxymethyl)-7,8-dihydropterin <=> 6-Hydroxymethyl-7,8-dihydropterin diphosphate. ATP + 6-(Hydroxymethyl)-7,8-dihydropterin <=> AMP + 6-Hydroxymethyl-7,8-dihydropterin diphosphate (R03503, EC 2.7.6.3). Catalysed by 2-amino-4-hydroxy-6-hydroxymethyldihydropteridine diphosphokinase: folK (G7047_15530).
9. From the product of step 7: 6-(Hydroxymethyl)-7,8-dihydropterin <=> Dihydropteroate. 6-(Hydroxymethyl)-7,8-dihydropterin + 4-Aminobenzoate <=> Dihydropteroate + H2O (R03066, EC 2.5.1.15). Catalysed by dihydropteroate synthase: folP (G7047_12980); dihydropteroate synthase type 1: sul1 (G7047_30085), folP (G7047_30155).
10. From the product of step 8: 6-Hydroxymethyl-7,8-dihydropterin diphosphate <=> Dihydropteroate. 6-Hydroxymethyl-7,8-dihydropterin diphosphate + 4-Aminobenzoate <=> Diphosphate + Dihydropteroate (R03067, EC 2.5.1.15). Catalysed by dihydropteroate synthase: folP; dihydropteroate synthase type 1: sul1, folP.
11. Dihydropteroate <=> Dihydrofolate. ATP + Dihydropteroate + L-Glutamate <=> ADP + Orthophosphate + Dihydrofolate (R02237, EC 6.3.2.12, 6.3.2.17). Catalysed by dihydrofolate synthase / folylpolyglutamate synthase: folC (G7047_14070).
12. Dihydrofolate <=> Tetrahydrofolate. Tetrahydrofolate + NAD+ <=> Dihydrofolate + NADH + H+ (R00936, EC 1.5.1.3). Catalysed by dihydrofolate reductase: G7047_02985. Alternatively: Tetrahydrofolate + NADP+ <=> Dihydrofolate + NADPH + H+ (R00939, EC 1.5.1.3). Catalysed by dihydrofolate reductase: G7047_02985.

[Citrate cycle (TCA cycle, Krebs cycle) (module M00009, complete in this genome)]
1. Acetyl-CoA + Oxaloacetate <=> Citrate. Citrate + CoA <=> Acetyl-CoA + H2O + Oxaloacetate (R00351, EC 2.3.3.1, 2.3.3.5). Catalysed by citrate synthase: G7047_03970, G7047_06405, G7047_07645, G7047_09030; 2-methylcitrate synthase: prpC (G7047_06845).
